Aminobenzoate degradation in Corynebacterium pseudotuberculosis 1/06-A
Subsystem of Path2Models BMID000000142737, a genome-scale metabolic model of Corynebacterium pseudotuberculosis 1/06-A. It holds 2 reactions and 2 genes.
The model assigns no subsystems; reactions are grouped by the KEGG pathway of their KEGG reaction, so a group may be only a fragment of its pathway. Arrows are two-way because the pipeline did not curate directions.

1. (S)-3-Hydroxybutanoyl-CoA hydro-lyase (MNXR1863_i), EC 4.2.1.-, 4.2.1.116, 4.2.1.17, 4.2.1.55
   H2O + crotonoyl-CoA(4-) <-> (S)-3-hydroxybutanoyl-CoA(4-)  (intracellular)
   Genes: Cp106_0595

2. Benzoyl phosphate phosphohydrolase (MNXR59251_i), EC 3.6.1.7
   H2O + Benzoyl phosphate <-> 2 H(+) + benzoate + phosphate  (intracellular)
   Genes: Cp106_1313